Cardiolipin Biosynthesis CL(16:0/22:6(4Z,7Z,10Z,13Z,16Z,19Z)/14:0/22:5(4Z,7Z,10Z,13Z,16Z)) (SMP0282470)

Organism: Mus musculus
Category: Metabolite Pathway / Metabolic

Description:
Cardiolipin (CL) is an important component of the inner mitochondrial membrane where it constitutes about 20% of the total lipid composition. It is essential for the optimal function of numerous enzymes that are involved in mitochondrial energy metabolism (Wikipedia). Cardiolipin biosynthesis occurs mainly in the mitochondria, but there also exists an alternative synthesis route for CDP-diacylglycerol that takes place in the endoplasmic reticulum. This second route may supplement this pathway. All membrane-localized enzymes are coloured dark green in the image. First, dihydroxyacetone phosphate (or glycerone phosphate) from glycolysis is used by the cytosolic enzyme glycerol-3-phosphate dehydrogenase [NAD(+)] to synthesize sn-glycerol 3-phosphate. Second, the mitochondrial outer membrane enzyme glycerol-3-phosphate acyltransferase esterifies an acyl-group to the sn-1 position of sn-glycerol 3-phosphate to form 1-acyl-sn-glycerol 3-phosphate (lysophosphatidic acid or LPA). Third, the enzyme 1-acyl-sn-glycerol-3-phosphate acyltransferase converts LPA into phosphatidic acid (PA or 1,2-diacyl-sn-glycerol 3-phosphate) by esterifying an acyl-group to the sn-2 position of the glycerol backbone. PA is then transferred to the inner mitochondrial membrane to continue cardiolipin synthesis. Fourth, magnesium-dependent phosphatidate cytidylyltransferase catalyzes the conversion of PA into CDP-diacylglycerol. Fifth, CDP-diacylglycerol--glycerol-3-phosphate 3-phosphatidyltransferase synthesizes phosphatidylglycerophosphate (PGP). Sixth, phosphatidylglycerophosphatase and protein-tyrosine phosphatase dephosphorylates PGP to form phosphatidylglycerol (PG). Last, cardiolipin synthase catalyzes the synthesis of cardiolipin by transferring a phosphatidyl group from a second CDP-diacylglycerol to PG. It requires a divalent metal cation cofactor.

References:
PMID 3027100, PMID 3755721, PMID 3015943, PMID 1721057, PMID 16682971, PMID 16141072